One subsystem of KBase model GCF_000165505.1, a genome-scale metabolic model of Ilyobacter polytropus DSM 2926: 5 reactions and 4 genes.
The model file names no subsystems; reactions are grouped by the subsystem or pathway that their identifiers have in BiGG, VMH, KEGG or MetaCyc, so a group may be only a fragment of its pathway.

reaction | equation | compartment | EC | gene rule | PMID
ATP:thiamine diphosphotransferase | ATP + Thiamin <=> AMP + TPP + H+ | cytosol | 2.7.6.2 | ILYOP_RS06770 | -
ATP:thiamin-phosphate phosphotransferase | ATP + H+ + Thiamine phosphate <=> ADP + TPP | cytosol | 2.7.4.16 | ILYOP_RS06160 | -
1-Deoxy-D-xylulose-5-phosphate pyruvate-lyase (carboxylating) | Pyruvate + H+ + Glyceraldehyde3-phosphate => CO2 + 1-deoxy-D-xylulose5-phosphate | cytosol | 2.2.1.7 | ILYOP_RS08620 | -
ATP:4-amino-2-methyl-5-phosphomethylpyrimidine phosphotransferase | ATP + H+ + 4-Amino-5-phosphomethyl-2-methylpyrimidine => ADP + 4-Amino-2-methyl-5-diphosphomethylpyrimidine | cytosol | 2.7.4.7 | - | -
2-methyl-4-amino-5-hydroxymethylpyrimidine-diphosphate:4-methyl-5-(2-phosphoethyl)-thiazole 2-methyl-4-aminopyridine-5-methenyltransferase | 4-Methyl-5--2-phosphoethyl-thiazole + 4-Amino-2-methyl-5-diphosphomethylpyrimidine <=> PPi + Thiamine phosphate | cytosol | 2.5.1.3 | ILYOP_RS05985 | -

Subsystem: Thiamine metabolism